No description (dengxiao01/model_contorl): Purine and Pyrimidine Biosynthesis
Organism: Thermoplasma acidophilum DSM 1728
10 reactions and 12 genes.
The model file names no subsystems; reactions are grouped by the subsystem or pathway that their identifiers have in BiGG, VMH, KEGG or MetaCyc, so a group may be only a fragment of its pathway.

- orotidine 5'-phosphate + H(+) ⇌ UMP + CO2 in the generic compartment 1. mnxr188594 (EC 4.1.1.23), encoded by pyrF;Ta0073.
- orotidine 5'-phosphate + diphosphate ⇌ 5-phospho-alpha-D-ribose 1-diphosphate + orotate in the generic compartment 1. mnxr188600 (EC 2.4.2.10), encoded by pyrE;Ta0056.
- L-aspartate + carbamoyl phosphate ⇌ H(+) + N-carbamoyl-L-aspartate + phosphate in the generic compartment 1. mnxr192558 (EC 2.1.3.2), encoded by pyrB;Ta0575.
- H(+) + N-carbamoyl-L-aspartate ⇌ (S)-dihydroorotate + H2O in the generic compartment 1. mnxr97428 (EC 3.5.2.3), encoded by pyrC;Ta1319.
- 2-formamido-N(1)-(5-O-phospho-beta-D-ribosyl)acetamidine + ATP ⇌ 5-amino-1-(5-phospho-beta-D-ribosyl)imidazole + H(+) + ADP + phosphate in the generic compartment 1. mnxr108734 (EC 6.3.3.1), encoded by purM;Ta0090.
- N(2)-formyl-N(1)-(5-phospho-beta-D-ribosyl)glycinamide + L-glutamine + ATP + H2O ⇌ 2-formamido-N(1)-(5-O-phospho-beta-D-ribosyl)acetamidine + H(+) + ADP + L-glutamate + phosphate in the generic compartment 1. mnxr165854 (EC 6.3.5.3), encoded by purL;Ta1066 or purQ;Ta1318.
- GMP + diphosphate + 2 H(+) + AMP + L-glutamate ⇌ XMP + L-glutamine + ATP + H2O in the generic compartment 1. mnxr188149 (EC 6.3.5.2), encoded by guaAA;Ta0944 or guaAB;Ta1361.
- NADH + XMP + H(+) ⇌ IMP + NAD(+) + H2O in the generic compartment 1. mnxr188253 (EC 1.1.1.205), encoded by guaB;Ta0219.
- IMP + GTP + L-aspartate + 2 H(+) ⇌ GDP + N6-(1,2-Dicarboxyethyl)-AMP + phosphate in the generic compartment 1. mnxr192666 (EC 6.3.4.4), encoded by purA;Ta1367.
- UTP + L-glutamine + ATP + H2O ⇌ CTP + 2 H(+) + ADP + L-glutamate + phosphate in the generic compartment 1. mnxr190850 (EC 6.3.4.2), encoded by pyrG;Ta0044.

Genes: purM;Ta0090, purL;Ta1066, purQ;Ta1318, guaAA;Ta0944, guaAB;Ta1361, guaB;Ta0219, pyrF;Ta0073, pyrE;Ta0056, pyrG;Ta0044, pyrB;Ta0575, purA;Ta1367, pyrC;Ta1319